KBase model GCF_000331735.1: Nicotinate and nicotinamide metabolism
Organism: Myxococcus stipitatus DSM 14675
14 reactions and 28 genes.
The model file names no subsystems; reactions are grouped by the subsystem or pathway that their identifiers have in BiGG, VMH, KEGG or MetaCyc, so a group may be only a fragment of its pathway.

1. Nicotinamide ribonucleotide phosphohydrolase, EC 3.1.3.5
   H2O + Nicotinamide ribonucleotide -> Phosphate + N-Ribosylnicotinamide  (cytosol)
   Genes: MYSTI_RS29395 and MYSTI_RS30475 and MYSTI_RS29220 and MYSTI_RS34905 and MYSTI_RS28360 and MYSTI_RS27970 and MYSTI_RS24125 and MYSTI_RS03810 and MYSTI_RS29035 and MYSTI_RS14100

2. N-Ribosylnicotinamide:orthophosphate ribosyltransferase, EC 2.4.2.1
   Phosphate + N-Ribosylnicotinamide <-> H+ + Nicotinamide + Ribose 1-phosphate  (cytosol)
   Genes: MYSTI_RS13080 and MYSTI_RS15350

3. Nicotinamide amidohydrolase, EC 3.5.1.19, 3.5.1.4
   H2O + Nicotinamide -> NH3 + Niacin  (cytosol)
   Genes: MYSTI_RS30600 and MYSTI_RS38805

4. Nicotinate D-ribonucleoside:orthophosphate ribosyltransferase, EC 2.4.2.1
   Phosphate + Nicotinate D-ribonucleoside <-> H+ + Niacin + Ribose 1-phosphate  (cytosol)
   Genes: MYSTI_RS13080 and MYSTI_RS15350

5. Nicotinate D-ribonucleotide:diphosphate phosphoribosyltransferase, EC 2.4.2.11
   PPi + Nicotinate ribonucleotide <-> PRPP + Niacin  (cytosol)
   Genes: MYSTI_RS30605 and MYSTI_RS38610

6. Nicotinate-nucleotide:pyrophosphate phosphoribosyltransferase (carboxylating), EC 2.4.2.19
   H+ + PRPP + Quinolinate -> CO2 + PPi + Nicotinate ribonucleotide  (cytosol)
   Genes: MYSTI_RS24510

7. Nicotinate D-ribonucleotide phosphohydrolase, EC 3.1.3.5
   H2O + Nicotinate ribonucleotide -> Phosphate + Nicotinate D-ribonucleoside  (cytosol)
   Genes: MYSTI_RS30475 and MYSTI_RS29395 and MYSTI_RS29220 and MYSTI_RS34905 and MYSTI_RS28360 and MYSTI_RS27970 and MYSTI_RS03810 and MYSTI_RS24125 and MYSTI_RS29035 and MYSTI_RS14100

8. ATP:nicotinamide-nucleotide adenylyltransferase, EC 2.7.7.1, 2.7.7.18
   ATP + Nicotinate ribonucleotide <-> PPi + Deamido-NAD  (cytosol)
   Genes: MYSTI_RS18650

9. Deamido-NAD+:L-glutamine amido-ligase (AMP-forming), EC 6.3.5.1
   H2O + ATP + L-Glutamine + Deamido-NAD -> NAD + PPi + AMP + L-Glutamate + 2 H+  (cytosol)
   Genes: MYSTI_RS36945

10. deamido-NAD+:ammonia ligase (AMP-forming), EC 6.3.1.5, 6.3.5.1
   ATP + NH3 + Deamido-NAD -> NAD + PPi + AMP + 2 H+  (cytosol)
   Genes: MYSTI_RS36945 and MYSTI_RS15895

11. NADPH:NAD+ oxidoreductase (B-specific), EC 1.6.1.1, 1.6.1.2, 1.6.1.3
   NAD + NADPH <-> NADH + NADP  (cytosol)
   Genes: MYSTI_RS13825 or (MYSTI_RS15735 and MYSTI_RS15730) or MYSTI_RS15740

12. ATP:NAD+ 2'-phosphotransferase, EC 2.7.1.23
   ATP + NAD <-> NADP + ADP + H+  (cytosol)
   Genes: MYSTI_RS35475 and MYSTI_RS29410

13. L-aspartate:oxygen oxidoreductase, EC 1.4.3.16
   O2 + L-Aspartate -> H2O2 + H+ + Iminoaspartate  (cytosol)
   Genes: MYSTI_RS25170

14. glycerone phosphate:iminosuccinate alkyltransferase (cyclizing), EC 2.5.1.72
   Glycerone-phosphate + Iminoaspartate -> 2 H2O + Phosphate + Quinolinate  (cytosol)
   Genes: MYSTI_RS14785